Alanine and aspartate metabolism in Escherichia coli MP021017 1
Subsystem of AGORA2 Escherichia coli MP021017 1, a genome-scale metabolic model of Escherichia coli MP021017 1, version 2.01. It holds 12 reactions and 19 genes.

reaction | equation | compartment | EC | gene rule | PMID
Alanine Racemase | L-alanine ⇌ D-alanine | cytosol | 5.1.1.1 | 1116057.3.1420.peg or 1116057.3.4808.peg | -
D-alanine--D-alanine ligase (EC 6.3.2.4) | 2 D-alanine + ATP → ADP + D-Alanyl-D-alanine + H+ + phosphate | cytosol | 6.3.2.4 | - | -
D-Amino acid dehydrogenase | D-alanine + FAD + H2O → FADH2 + Ammonium + Pyruvate | cytosol | 1.4.99.1 | WP_001266908.1 or ECMP0210171_RS07130 | -
N-Acetyl-L-Aspartate Amidohydrolase | N-acetyl-L-aspartate(2-) + H2O → Acetate + L-aspartate | cytosol | 3.5.1.15 | ECMP0210171_RS11020 | -
Argininosuccinate Synthase | L-aspartate + ATP + L-citrulline → AMP + N(omega)-(L-Arginino)succinate + H+ + Diphosphate | cytosol | 6.3.4.5 | 1116057.3.3816_23.peg | -
Argininosuccinate Lyase | N(omega)-(L-Arginino)succinate ⇌ L-arginine + Fumarate | cytosol | 4.3.2.1 | 1116057.3.1379_25.peg or 1116057.3.4714_26.peg | -
Asparagine Synthase (Glutamine-Hydrolysing) | L-aspartate + ATP + L-glutamine + H2O → AMP + L-asparagine + L-glutamate + H+ + Diphosphate | cytosol | 6.3.5.4 | 1116057.3.2506_11.peg or 1116057.3.797_11.peg | -
L Aspartate ammonia ligase ADP forming | L-aspartate + ATP + Ammonium ⇌ ADP + L-asparagine + H+ + phosphate | cytosol | - | ECMP0210171_RS18245 | -
L-Asparagine Amidohydrolase / Cyanoamino Acid Metabolism / Nitrogen Metabolism Ec:3.5.1.1 Ec:3.5.1.38 | L-asparagine + H2O → L-aspartate + Ammonium | cytosol | 3.5.1.38 | 1116057.3.2189_16.peg or 1116057.3.3575_15.peg | -
asparagine synthetase | L-aspartate + ATP + Ammonium → AMP + L-asparagine + H+ + Diphosphate | cytosol | 6.3.1.1 | 1116057.3.63.peg | -
L-aspartase | L-aspartate → Fumarate + Ammonium | cytosol | 4.3.1.1 | ECMP0210171_RS24605 or WP_001385092.1 | -
Aspartate Transaminase | 2-Oxoglutarate + L-aspartate ⇌ L-glutamate + Oxaloacetate | cytosol | 2.6.1.1 | 1116057.3.1100.peg or 1116057.3.134.peg or 1116057.3.135.peg | -

Genes: 1116057.3.1420.peg, 1116057.3.4808.peg, 1116057.3.1379_25.peg, 1116057.3.4714_26.peg, 1116057.3.3816_23.peg, 1116057.3.2506_11.peg, 1116057.3.797_11.peg, 1116057.3.63.peg, ECMP0210171_RS18245, ECMP0210171_RS24605, WP_001385092.1, 1116057.3.1100.peg, 1116057.3.134.peg, 1116057.3.135.peg, WP_001266908.1, ECMP0210171_RS07130, ECMP0210171_RS11020, 1116057.3.2189_16.peg, 1116057.3.3575_15.peg